One subsystem of GintestinalisAssemblageADH (maureencarey/paradigm), a genome-scale metabolic model of an organism or community that the file does not name: 32 reactions and 28 genes.
The model file names no subsystems; reactions are grouped by the subsystem or pathway that their identifiers have in BiGG, VMH, KEGG or MetaCyc, so a group may be only a fragment of its pathway.

1. 5'-deoxyadenosine nuclosidase
   5'-Deoxyadenosine + H2O => 5'-deoxyribose + Adenine  (cytosol)
   Genes: DHA2_151989-t26_1-p1 or DHA2_4059-t26_1-p1
   Rhea 29860, 29861; MetaNetX MNXR95069

2. Erythrose 4-phosphate dehydrogenase, EC 1.2.1.72
   D-Erythrose 4-phosphate + H2O + NAD+ => 4-Phospho-D-erythronate + 2 H+ + NADH  (cytosol)
   Genes: DHA2_17043-t26_1-p1 or DHA2_6687-t26_1-p1
   Rhea 12058, 12059; KEGG R01825; MetaNetX MNXR97842

3. Glutamyl-tRNA synthetase, EC 6.1.1.24, 6.1.1.17
   ATP + L-Glutamate + TRNA (Glu) => AMP + L-Glutamyl-tRNA(Glu) + Diphosphate  (cytosol)
   Genes: DHA2_86681-t26_1-p1
   KEGG R05578; MetaNetX MNXR100295

4. Glutathione oxidoreductase, EC 1.8.1.7
   Oxidized glutathione + H+ + NADPH => 2 Reduced glutathione + NADP+  (cytosol)
   Genes: DHA2_33769-t26_1-p1
   Rhea 11740, 11743; KEGG R00115; MetaNetX MNXR100098

5. NAD kinase, EC 2.7.1.23
   ATP + NAD+ => ADP + H+ + NADP+  (cytosol)
   Genes: DHA2_17316-t26_1-p1
   Rhea 18629, 18632; KEGG R00104; MetaNetX MNXR101882

6. Nicotinamidase, EC 3.5.1.19
   H2O + Nicotinamide => Nicotinate + Ammonium  (cytosol)
   Genes: DHA2_154718-t26_1-p1
   Rhea 14545, 14548; KEGG R01268; MetaNetX MNXR101977

7. Nicotinic acid mononucleotide pyrophosphorylase, EC 6.3.4.21
   ATP + H2O + Nicotinate + 5-Phospho-alpha-D-ribose 1-diphosphate => ADP + Nicotinate D-ribonucleotide + Phosphate + Diphosphate  (cytosol)
   Genes: DHA2_9038-t26_1-p1
   Rhea 36166, 36165; KEGG R01724; MetaNetX MNXR101909

8. Pantothenate kinase, EC 2.7.1.33
   ATP + (R)-Pantothenate => D-4'-Phosphopantothenate + ADP + H+  (cytosol)
   Genes: DHA2_152036-t26_1-p1
   Rhea 16376, 16375; KEGG R03018; MetaNetX MNXR103050

9. Thiazole phosphate synthesis
   ATP + L-Cysteine + 1-deoxy-D-xylulose 5-phosphate + L-Tyrosine => 4-Hydroxy-benzyl alcohol + 4-Methyl-5-(2-phosphoethyl)-thiazole + L-Alanine + AMP + CO2 + H2O + H+ + Diphosphate  (cytosol)
   Genes: (DHA2_12853-t26_1-p1 and DHA2_14519-t26_1-p1) or (DHA2_12853-t26_1-p1 and DHA2_9088-t26_1-p1) or DHA2_10661-t26_1-p1 or DHA2_12853-t26_1-p1 or DHA2_14519-t26_1-p1
   MetaNetX MNXR104858

10. 8-amino-7-oxononanoate synthase, EC 2.3.1.47
   L-Alanine + Pimeloyl-[acyl-carrier protein] => 8-Amino-7-oxononanoate + Acyl carrier protein + CO2  (cytosol)
   Genes: DHA2_150155-t26_1-p1
   KEGG R10124; MetaNetX MNXR95855

11. 8-amino-7-oxononanoate synthase, EC 2.3.1.47
   L-Alanine + H+ + Pimeloyl-CoA => 8-Amino-7-oxononanoate + CO2 + CoA  (cytosol)
   Genes: DHA2_14374-t26_1-p1
   Rhea 20712, 20713; KEGG R03210; MetaNetX MNXR95854

12. Dephospho-CoA kinase, EC 2.7.1.24
   ATP + Dephospho-CoA => ADP + CoA + H+  (cytosol)
   Genes: DHA2_16483-t26_1-p1
   Rhea 18246, 18247; KEGG R00130; MetaNetX MNXR97762

13. Flavin reductase, EC 1.5.1.41, 1.5.1.30
   H+ + NADPH + Riboflavin => NADP+ + Reduced riboflavin  (cytosol)
   Genes: DHA2_15897-t26_1-p1
   Rhea 19377, 19380; KEGG R05707; MetaNetX MNXR99601

14. FMN reductase, EC 1.5.1.39, 1.5.1.-, 1.5.1.38
   FMN + H+ + NADPH => Reduced FMN + NADP+  (cytosol)
   Genes: DHA2_15897-t26_1-p1
   Rhea 50758, 50757; KEGG R05706; MetaNetX MNXR99597

15. Isopentenyl-diphosphate D-isomerase, EC 5.3.3.2
   Isopentenyl diphosphate => Dimethylallyl diphosphate  (cytosol)
   Genes: DHA2_154541-t26_1-p1
   Rhea 23285, 23287; KEGG R01123; MetaNetX MNXR100796

16. Pyridoxamine 5'-phosphate oxidase, EC 1.4.3.5
   H2O + O2 + Pyridoxamine 5'-phosphate => Hydrogen peroxide + Ammonium + Pyridoxal 5'-phosphate  (cytosol)
   Genes: DHA2_151412-t26_1-p1
   Rhea 15820, 15819; KEGG R00277; MetaNetX MNXR103355

17. Undecaprenyl diphosphate synthase, EC 2.5.1.31
   Farnesyl diphosphate + 8 Isopentenyl diphosphate => 8 Diphosphate + Undecaprenyl diphosphate  (cytosol)
   Genes: DHA2_150349-t26_1-p1
   MetaNetX MNXR105043

18. FAD reductase, EC 1.5.1.45, 1.5.1.30
   FAD + H+ + NADPH => FADH2 + NADP+  (cytosol)
   Genes: DHA2_15897-t26_1-p1
   Rhea 30152, 30154; KEGG R09520; MetaNetX MNXR99216

19. Dihydroneopterin triphosphate pyrophosphatase, EC 3.6.1.67
   2-Amino-4-hydroxy-6-(erythro-1,2,3-trihydroxypropyl)dihydropteridine triphosphate + H2O => Dihydroneopterin monophosphate + H+ + Diphosphate  (cytosol)
   Genes: DHA2_153145-t26_1-p1 or DHA2_39843-t26_1-p1 or DHA2_4204-t26_1-p1
   Rhea 25302, 25304; KEGG R04638; MetaNetX MNXR97680

20. Dihydroneopterin monophosphate dephosphorylase, EC 3.6.1.-
   Dihydroneopterin monophosphate + H2O => Dihydroneopterin + Phosphate  (cytosol)
   Genes: DHA2_153145-t26_1-p1 or DHA2_39843-t26_1-p1 or DHA2_7953-t26_1-p1
   KEGG R04621; MetaNetX MNXR97679

21. NAD synthase (nh3), EC 6.3.5.1, 6.3.1.5
   ATP + Deamino-NAD+ + Ammonium => AMP + H+ + NAD+ + Diphosphate  (cytosol)
   Genes: DHA2_31530-t26_1-p1
   Rhea 21191, 21189; KEGG R00189; MetaNetX MNXR101897

22. Pyridoxine 5'-phosphate oxidase, EC 1.4.3.5
   O2 + Pyridoxine 5'-phosphate => Hydrogen peroxide + Pyridoxal 5'-phosphate  (cytosol)
   Genes: DHA2_151412-t26_1-p1
   Rhea 15150, 15149; KEGG R00278; MetaNetX MNXR102438

23. O-succinylbenzoate-CoA ligase, EC 6.2.1.26
   ATP + CoA + O-Succinylbenzoate => AMP + Diphosphate + O-Succinylbenzoyl-CoA  (cytosol)
   Genes: DHA2_9062-t26_1-p1
   Rhea 17011, 17010; KEGG R04030; MetaNetX MNXR104612

24. ISC [4Fe-4S] Transfer
   4 H+ + IscU with bound [4Fe-4S] cluster => [4Fe-4S] iron-sulfur cluster + IscU scaffold protein  (cytosol)
   Genes: DHA2_15196-t26_1-p1
   MetaNetX MNXR100771

25. ISC [2Fe-2S] Synthesis
   FADH2 + 2 Fe2+ + 2 IscS with bound sulfur + IscU scaffold protein => FAD + 6 H+ + 2 IscS sulfur acceptor protein + IscU with bound [2Fe-2S] cluster  (cytosol)
   Genes: (DHA2_14519-t26_1-p1 and DHA2_15196-t26_1-p1) or DHA2_14519-t26_1-p1 or DHA2_15196-t26_1-p1
   MetaNetX MNXR100767

26. ISC Cysteine desulfuration
   L-Cysteine + IscS sulfur acceptor protein => L-Alanine + IscS with bound sulfur  (cytosol)
   Genes: DHA2_14519-t26_1-p1
   MetaNetX MNXR100790

27. MoaD sulfuration (nadh, assumed)
   IscS with bound sulfur + MoaD Protein with bound AMP + NADH => AMP + IscS sulfur acceptor protein + MoaD Protein with thiocarboxylate + NAD+  (cytosol)
   Genes: DHA2_14519-t26_1-p1
   MetaNetX MNXR101682

28. ISC [2Fe-2S] Synthesis II
   FADH2 + 2 Fe2+ + 2 IscS with bound sulfur + IscU with bound [2Fe-2S] cluster => FAD + 6 H+ + 2 IscS sulfur acceptor protein + IscU with two bound [2Fe-2S] clusters  (cytosol)
   Genes: (DHA2_14519-t26_1-p1 and DHA2_15196-t26_1-p1) or DHA2_14519-t26_1-p1 or DHA2_15196-t26_1-p1
   MetaNetX MNXR100768

29. ISC [4Fe-4S] Reduction
   FADH2 + 2 H+ + IscU with two bound [2Fe-2S] clusters => FAD + IscU with bound [4Fe-4S] cluster  (cytosol)
   Genes: DHA2_15196-t26_1-p1
   MetaNetX MNXR100770

30. ISC [2Fe-2S] regeneration
   [2Fe-1S] desulfurated iron-sulfur cluster + IscS with bound sulfur + IscU scaffold protein => 4 H+ + IscS sulfur acceptor protein + IscU with bound [2Fe-2S] cluster  (cytosol)
   Genes: (DHA2_14519-t26_1-p1 and DHA2_15196-t26_1-p1) or DHA2_14519-t26_1-p1 or DHA2_15196-t26_1-p1
   MetaNetX MNXR100766

31. ISC [2Fe-2S] Transfer
   4 H+ + IscU with bound [2Fe-2S] cluster => [2Fe-2S] iron-sulfur cluster + IscU scaffold protein  (cytosol)
   Genes: DHA2_15196-t26_1-p1
   MetaNetX MNXR100769

32. Thiazole phosphate synthesis
   ATP + Dehydroglycine + 1-deoxy-D-xylulose 5-phosphate + H+ + IscS with bound sulfur + NADPH => 4-Methyl-5-(2-phosphoethyl)-thiazole + AMP + CO2 + 2 H2O + IscS sulfur acceptor protein + NADP+ + Diphosphate  (cytosol)
   Genes: (DHA2_12853-t26_1-p1 and DHA2_14519-t26_1-p1) or DHA2_12853-t26_1-p1 or DHA2_14519-t26_1-p1
   MetaNetX MNXR104861

Genes: DHA2_151989-t26_1-p1, DHA2_4059-t26_1-p1, DHA2_17043-t26_1-p1, DHA2_6687-t26_1-p1, DHA2_86681-t26_1-p1, DHA2_33769-t26_1-p1, DHA2_15196-t26_1-p1, DHA2_14519-t26_1-p1, DHA2_17316-t26_1-p1, DHA2_154718-t26_1-p1, DHA2_152036-t26_1-p1, DHA2_12853-t26_1-p1, DHA2_9088-t26_1-p1, DHA2_10661-t26_1-p1, DHA2_150155-t26_1-p1, DHA2_153145-t26_1-p1, DHA2_39843-t26_1-p1, DHA2_7953-t26_1-p1, DHA2_16483-t26_1-p1, DHA2_15897-t26_1-p1, DHA2_154541-t26_1-p1, DHA2_9038-t26_1-p1, DHA2_151412-t26_1-p1, DHA2_150349-t26_1-p1, DHA2_14374-t26_1-p1, DHA2_4204-t26_1-p1, DHA2_31530-t26_1-p1, DHA2_9062-t26_1-p1

Subsystem: Cofactor and Prosthetic Group Biosynthesis